# De Novo Triacylglycerol Biosynthesis TG(20:3(5Z,8Z,11Z)/22:6(4Z,7Z,10Z,13Z,16Z,19Z)/22:6(4Z,7Z,10Z,13Z,16Z,19Z)) (SMP0076690, PW077706)

Organism: Bos taurus
Category: Metabolic

## Description
A triglyceride (TG, triacylglycerol, TAG, or triacylglyceride) is an ester derived from glycerol and three fatty acids. Triglycerides are the main constituents of body fat in humans and other animals, as well as vegetable fat. They are also present in the blood to enable the bidirectional transference of adipose fat and blood glucose from the liver, and are a major component of human skin oils (Wikipedia). De novo biosynthesis of triglycerides is also known as the phosphatidic acid pathway, and it is mainly associated with the liver and adipose tissue. All membrane-localized enzymes are coloured dark green in the image. First, dihydroxyacetone phosphate (or glycerone phosphate) from glycolysis is used by the cytosolic enzyme glycerol-3-phosphate dehydrogenase [NAD(+)] to synthesize sn-glycerol 3-phosphate. Second, the mitochondrial outer membrane enzyme glycerol-3-phosphate acyltransferase esterifies an acyl-group to the sn-1 position of sn-glycerol 3-phosphate to form 1-acyl-sn-glycerol 3-phosphate (lysophosphatidic acid or LPA). The next three steps are localized to the endoplasmic reticulum membrane. The enzyme 1-acyl-sn-glycerol-3-phosphate acyltransferase converts LPA into phosphatidic acid (1,2-diacyl-sn-glycerol 3-phosphate) by esterifying an acyl-group to the sn-2 position of the glycerol backbone. Next, magnesium-dependent phosphatidate phosphatase catalyzes the conversion of phosphatidic acid into diacylglycerol. Last, the enzyme diacylglycerol O-acyltransferase synthesizes triacylglycerol from diacylglycerol and a fatty acyl-CoA.

## Reactions
1. NADH + Dihydroxyacetone phosphate + Hydrogen Ion => NAD + Glycerol 3-phosphate; catalyst: Glycerol-3-phosphate dehydrogenase [NAD(+)], cytoplasmic (GPD1)
2. Meadoyl-CoA + Glycerol 3-phosphate => Coenzyme A + LPA(20:3(5Z,8Z,11Z)/0:0); catalyst: Dihydroxyacetone phosphate acyltransferase (GNPAT)
3. Transport: LPA(20:3(5Z,8Z,11Z)/0:0) [Mitochondrial Outer Membrane] => LPA(20:3(5Z,8Z,11Z)/0:0) [Endoplasmic Reticulum Membrane]
4. Docosahexaenoyl-CoA + LPA(20:3(5Z,8Z,11Z)/0:0) => Coenzyme A + PA(20:3(5Z,8Z,11Z)/22:6(4Z,7Z,10Z,13Z,16Z,19Z)); catalyst: 1-acyl-sn-glycerol-3-phosphate acyltransferase alpha (AGPAT1)
5. PA(20:3(5Z,8Z,11Z)/22:6(4Z,7Z,10Z,13Z,16Z,19Z)) + Water => DG(20:3(5Z,8Z,11Z)/22:6(4Z,7Z,10Z,13Z,16Z,19Z)/0:0) + Phosphate; catalyst: Lipin 1 (LPIN1)
6. DG(20:3(5Z,8Z,11Z)/22:6(4Z,7Z,10Z,13Z,16Z,19Z)/0:0) + Docosahexaenoyl-CoA => Coenzyme A + TG(20:3(5Z,8Z,11Z)/22:6(4Z,7Z,10Z,13Z,16Z,19Z)/22:6(4Z,7Z,10Z,13Z,16Z,19Z)); catalyst: Diacylglycerol O-acyltransferase 1 (DGAT1)

## Linked pathways
Glycolysis via Dihydroxyacetone phosphate

## Proteins
Glycerol-3-phosphate dehydrogenase [NAD(+)], cytoplasmic (GPD1, Q5EA88); Dihydroxyacetone phosphate acyltransferase (GNPAT, A4IF87); Lipin 1 (LPIN1, E1BPE8); Diacylglycerol O-acyltransferase 1 (DGAT1, Q8MK44); 1-acyl-sn-glycerol-3-phosphate acyltransferase alpha (AGPAT1, Q95JH2)

## Metabolites
Coenzyme A; DG(20:3(5Z,8Z,11Z)/22:6(4Z,7Z,10Z,13Z,16Z,19Z)/0:0); Dihydroxyacetone phosphate; Docosahexaenoyl-CoA; Glycerol 3-phosphate; Hydrogen Ion; LPA(20:3(5Z,8Z,11Z)/0:0); Meadoyl-CoA; NAD; NADH; PA(20:3(5Z,8Z,11Z)/22:6(4Z,7Z,10Z,13Z,16Z,19Z)); Phosphate; TG(20:3(5Z,8Z,11Z)/22:6(4Z,7Z,10Z,13Z,16Z,19Z)/22:6(4Z,7Z,10Z,13Z,16Z,19Z)); Water